# Cardiolipin Biosynthesis CL(i-12:0/i-16:0/a-25:0/a-17:0) (SMP0052448, PW053356)

Organism: Homo sapiens
Category: Disease

## Summary
Cardiolipin (CL) is an important component of the inner mitochondrial membrane where it constitutes about 20% of the total lipid composition. It is essential for the optimal function of numerous enzymes that are involved in mitochondrial energy metabolism. (Wikipedia) Cardiolipin biosynthesis occurs mainly in the mitochondria, but there also exists an alternative synthesis route for CDP-diacylglycerol that takes place in the endoplasmic reticulum. This second route may supplement this pathway. All membrane-localized enzymes are coloured dark green in the image. First, dihydroxyacetone phosphate (or glycerone phosphate) from glycolysis is used by the cytosolic enzyme glycerol-3-phosphate dehydrogenase [NAD(+)] to synthesize sn-glycerol 3-phosphate. Second, the mitochondrial outer membrane enzyme glycerol-3-phosphate acyltransferase esterifies an acyl-group to the sn-1 position of sn-glycerol 3-phosphate to form 1-acyl-sn-glycerol 3-phosphate (lysophosphatidic acid or LPA). Third, the enzyme 1-acyl-sn-glycerol-3-phosphate acyltransferase converts LPA into phosphatidic acid (PA or 1,2-diacyl-sn-glycerol 3-phosphate) by esterifying an acyl-group to the sn-2 position of the glycerol backbone. PA is then transferred to the inner mitochondrial membrane to continue cardiolipin synthesis. Fourth, magnesium-dependent phosphatidate cytidylyltransferase catalyzes the conversion of PA into CDP-diacylglycerol. Fifth, CDP-diacylglycerol--glycerol-3-phosphate 3-phosphatidyltransferase synthesizes phosphatidylglycerophosphate (PGP). Sixth, phosphatidylglycerophosphatase and protein-tyrosine phosphatase dephosphorylates PGP to form phosphatidylglycerol (PG). Last, cardiolipin synthase catalyzes the synthesis of cardiolipin by transferring a phosphatidyl group from a second CDP-diacylglycerol to PG. It requires a divalent metal cation cofactor. Newly synthesized cardiolipins undergo remodeling, a process carried out by the enzyme tafazzin. A mutated tafazzin gene disrupts this post-synthetic remodeling and causes Barth syndrome (BTHS), an X-linked human disease (PMID: 16973164). BTHS patients seem to lack acyl specificity and consequently, many potential cardiolipin species can exist (PMID: 16226238).

## Proteins
Phosphatidate cytidylyltransferase 2 (CDS2, O95674); Cardiolipin synthase (CRLS1, Q9UJA2); CDP-diacylglycerol--glycerol-3-phosphate 3-phosphatidyltransferase, mitochondrial (PGS1, Q32NB8); Glycerol-3-phosphate acyltransferase 1, mitochondrial (GPAM, Q9HCL2); Glycerol-3-phosphate dehydrogenase [NAD(+)], cytoplasmic (GPD1, P21695); Phosphatidylglycerophosphatase and protein-tyrosine phosphatase 1 (PTPMT1, Q8WUK0); 1-acyl-sn-glycerol-3-phosphate acyltransferase epsilon (AGPAT5, Q9NUQ2)

## Metabolites
CDP-DG(a-25:0/a-17:0); CDP-DG(i-12:0/i-16:0); CL(i-12:0/i-16:0/a-25:0/a-17:0); Coenzyme A; Cytidine monophosphate; Cytidine triphosphate; Dihydroxyacetone phosphate; Glycerol 3-phosphate; Hydrogen Ion; Isododecanoyl-CoA; Isohexadecanoyl-CoA; LPA(i-12:0/0:0); NAD; NADH; PA(i-12:0/i-16:0); PG(i-12:0/i-16:0); PGP(i-12:0/i-16:0); Phosphate; Pyrophosphate; Water

## Reactions and transport
1. NADH + Dihydroxyacetone phosphate + Hydrogen Ion => NAD + Glycerol 3-phosphate; catalyst: Glycerol-3-phosphate dehydrogenase [NAD(+)], cytoplasmic (GPD1)
2. Isododecanoyl-CoA + Glycerol 3-phosphate => Coenzyme A + LPA(i-12:0/0:0); catalyst: Glycerol-3-phosphate acyltransferase 1, mitochondrial (GPAM)
3. LPA(i-12:0/0:0) + Isohexadecanoyl-CoA => Coenzyme A + PA(i-12:0/i-16:0); catalyst: 1-acyl-sn-glycerol-3-phosphate acyltransferase epsilon (AGPAT5)
4. Cytidine triphosphate + PA(i-12:0/i-16:0) => CDP-DG(i-12:0/i-16:0) + Pyrophosphate; catalyst: Phosphatidate cytidylyltransferase 2 (CDS2); EC 2.7.7.41
5. CDP-DG(i-12:0/i-16:0) + Glycerol 3-phosphate => Cytidine monophosphate + PGP(i-12:0/i-16:0); catalyst: CDP-diacylglycerol--glycerol-3-phosphate 3-phosphatidyltransferase, mitochondrial (PGS1); EC 2.7.8.5
6. Water + PGP(i-12:0/i-16:0) => PG(i-12:0/i-16:0) + Phosphate; catalyst: Phosphatidylglycerophosphatase and protein-tyrosine phosphatase 1 (PTPMT1)
7. PG(i-12:0/i-16:0) + CDP-DG(a-25:0/a-17:0) => Cytidine monophosphate + CL(i-12:0/i-16:0/a-25:0/a-17:0); catalyst: Cardiolipin synthase (CRLS1)

## Linked pathways
Glycolysis via Dihydroxyacetone phosphate

## References
PMID 16678169, PMID 21173190, PMID 22409430, PMID 18238778, PMID 16460752, PMID 24549054, PMID 7772607, PMID 14702039, PMID 17974005